One subsystem of SRR9206461.asm1 (Gibbons-Lab/2021_microbiome_course_data), a genome-scale metabolic model of an organism or community that the file does not name: 3 reactions and 1 gene.
The model file names no subsystems; reactions are grouped by the subsystem or pathway that their identifiers have in BiGG, VMH, KEGG or MetaCyc, so a group may be only a fragment of its pathway.

1. L-aspartate oxidase, EC 1.4.1.21
   L-Aspartate + NAD+ → 2 H+ + Iminoaspartate + NADH  (cytosol)
   Genes: k141_37_375

2. L-aspartate oxidase, EC 1.4.1.21
   L-Aspartate + NADP+ → 2 H+ + Iminoaspartate + NADPH  (cytosol)
   Genes: k141_37_375

3. NAPRTase (rev), EC 2.4.2.11
   H+ + Nicotinate + 5-Phospho-alpha-D-ribose 1-diphosphate ⇌ Nicotinate D-ribonucleotide + Diphosphate  (cytosol)

Subsystem: Nicotinate and nicotinamide metabolism